# De Novo Triacylglycerol Biosynthesis TG(i-17:0/20:3(8Z,11Z,14Z)/20:3(8Z,11Z,14Z)) (SMP0086030, PW087049)

Organism: Caenorhabditis elegans
Category: Metabolite Pathway / Metabolic

## Steps
1. NADH + Dihydroxyacetone phosphate + Hydrogen Ion => NAD + Glycerol 3-phosphate; enzyme: Glycerol-3-phosphate dehydrogenase [NAD(+)], cytoplasmic (gpdh-2)
2. Isoheptadecanoyl-CoA + Glycerol 3-phosphate => Coenzyme A + LPA(i-17:0/0:0); enzyme: Probable glycerol-3-phosphate acyltransferase, mitochondrial (acl-6)
3. Transport: LPA(i-17:0/0:0) [Mitochondrial Outer Membrane] => LPA(i-17:0/0:0) [Endoplasmic Reticulum Membrane]
4. LPA(i-17:0/0:0) + Dihomo-gamma-Linolenoyl-CoA => Coenzyme A + PA(i-17:0/20:3(8Z,11Z,14Z)); enzyme: Putative 1-acyl-sn-glycerol-3-phosphate acyltransferase acl-1 (acl-1)
5. Water + PA(i-17:0/20:3(8Z,11Z,14Z)) => DG(i-17:0/20:3(8Z,11Z,14Z)/0:0) + Phosphate; enzyme: LiPIN (Mammalian lipodystrophy associated) homolog (lpin-1)
6. DG(i-17:0/20:3(8Z,11Z,14Z)/0:0) + Dihomo-gamma-Linolenoyl-CoA => Coenzyme A + TG(i-17:0/20:3(8Z,11Z,14Z)/20:3(8Z,11Z,14Z)); enzyme: O-acyltransferase (mboa-2)

## Linked pathways
Glycolysis via Dihydroxyacetone phosphate

## Proteins
Probable glycerol-3-phosphate dehydrogenase 2 (gpdh-2, P34517); O-acyltransferase (mboa-2, Q9NCE1); LiPIN (Mammalian lipodystrophy associated) homolog (lpin-1, Q9XXT5); Putative 1-acyl-sn-glycerol-3-phosphate acyltransferase acl-1 (acl-1, Q93841); Probable glycerol-3-phosphate acyltransferase, mitochondrial (acl-6, Q22949)

## Metabolites
Coenzyme A; DG(i-17:0/20:3(8Z,11Z,14Z)/0:0); Dihomo-gamma-Linolenoyl-CoA; Dihydroxyacetone phosphate; Glycerol 3-phosphate; Hydrogen Ion; Isoheptadecanoyl-CoA; LPA(i-17:0/0:0); NAD; NADH; PA(i-17:0/20:3(8Z,11Z,14Z)); Phosphate; TG(i-17:0/20:3(8Z,11Z,14Z)/20:3(8Z,11Z,14Z)); Water

## Description
A triglyceride (TG, triacylglycerol, TAG, or triacylglyceride) is an ester derived from glycerol and three fatty acids. Triglycerides are the main constituents of body fat in humans and other animals, as well as vegetable fat (Wikipedia). De novo biosynthesis of triglycerides is also known as the phosphatidic acid pathway. All membrane-localized enzymes are coloured dark green in the image. First, dihydroxyacetone phosphate (or glycerone phosphate) from glycolysis is used by the cytoplasmic enzyme glycerol-3-phosphate dehydrogenase [NAD(+)] to synthesize sn-glycerol 3-phosphate. Second, the mitochondrial outer membrane enzyme glycerol-3-phosphate acyltransferase esterifies an acyl-group to the sn-1 position of sn-glycerol 3-phosphate to form 1-acyl-sn-glycerol 3-phosphate (lysophosphatidic acid or LPA). The next three steps are localized to the endoplasmic reticulum membrane. The enzyme 1-acyl-sn-glycerol-3-phosphate acyltransferase converts LPA into phosphatidic acid (1,2-diacyl-sn-glycerol 3-phosphate) by esterifying an acyl-group to the sn-2 position of the glycerol backbone. Next, phosphatidate phosphatase catalyzes the conversion of phosphatidic acid into diacylglycerol. Last, the enzyme diacylglycerol O-acyltransferase synthesizes triacylglycerol from diacylglycerol and a fatty acyl-CoA.

## References
PMID 8944226, PMID 28978773, PMID 26121959, PMID 7906398, PMID 9851916, PMID 11171173